A KEGG organism pathway
Organism: Pseudarthrobacter sp. NIBRBAC000502770 (Prokaryotes > Bacteria > Actinomycetota > Pseudarthrobacter)
The steps and any description are KEGG's general ones. This genome's genes are matched to them by orthology.
Only part of this genome's gene assignments is listed here.

## Reactions
L-Glutamine => Carbamoyl phosphate. 2 ATP + L-Glutamine + HCO3- + H2O <=> 2 ADP + Orthophosphate + L-Glutamate + Carbamoyl phosphate (R00575, EC 6.3.5.5). Catalysed by carbamoyl-phosphate synthase large subunit: carB (NIBR502770_08310); carbamoyl-phosphate synthase small subunit: carA (NIBR502770_08315).
Orotidine 5'-phosphate => UMP. Orotidine 5'-phosphate <=> UMP + CO2 (R00965, EC 4.1.1.23). Catalysed by orotidine-5'-phosphate decarboxylase: pyrF (NIBR502770_08305).
UDP => dUDP. dUDP + Thioredoxin disulfide + H2O <=> Thioredoxin + UDP (R02018, EC 1.17.4.1). Catalysed by ribonucleoside-diphosphate reductase alpha chain: nrdE (NIBR502770_08835); ribonucleoside-diphosphate reductase beta chain: nrdF (NIBR502770_08830).
dUMP => dTMP. dUMP + 5,10-Methylenetetrahydrofolate <=> Dihydrofolate + dTMP (R02101, EC 2.1.1.45). Catalysed by thymidylate synthase: NIBR502770_12640.
Uracil => UMP. UMP + Diphosphate <=> Uracil + 5-Phospho-alpha-D-ribose 1-diphosphate (R00966, EC 2.4.2.9). Catalysed by pyrimidine operon attenuation protein / uracil phosphoribosyltransferase: pyrR (NIBR502770_08335).
UMP => Uridine. UMP + H2O <=> Uridine + Orthophosphate (R00963, EC 3.1.3.5). Catalysed by 5'-nucleotidase: NIBR502770_20685.
Uridine => Uracil. Uridine + H2O <=> Uracil + D-Ribose (R01080, EC 3.2.2.3). Catalysed by inosine/uridine nucleosidase: NIBR502770_18540.
dUMP => Deoxyuridine. dUMP + H2O <=> Deoxyuridine + Orthophosphate (R02102, EC 3.1.3.5). Catalysed by 5'-nucleotidase: NIBR502770_20685.
dTMP => Thymidine. dTMP + H2O <=> Thymidine + Orthophosphate (R01569, EC 3.1.3.5). Catalysed by 5'-nucleotidase: NIBR502770_20685.
dTTP => dTMP. dTTP + H2O <=> dTMP + Diphosphate (R11323, EC 3.6.1.9). Catalysed by nucleoside triphosphate diphosphatase: NIBR502770_03295.
UTP => UMP. UTP + H2O <=> UMP + Diphosphate (R00662, EC 3.6.1.9). Catalysed by nucleoside triphosphate diphosphatase: NIBR502770_03295.
CTP => CMP. CTP + H2O <=> CMP + Diphosphate (R00515, EC 3.6.1.9). Catalysed by nucleoside triphosphate diphosphatase: NIBR502770_03295.
CMP => Cytidine. CMP + H2O <=> Cytidine + Orthophosphate (R00511, EC 3.1.3.5). Catalysed by 5'-nucleotidase: NIBR502770_20685.
CMP <=> CDP. ATP + CMP <=> ADP + CDP (R00512, EC 2.7.4.25). Catalysed by CMP/dCMP kinase: cmk (NIBR502770_05045).
CDP => dCDP. dCDP + Thioredoxin disulfide + H2O <=> Thioredoxin + CDP (R02024, EC 1.17.4.1). Catalysed by ribonucleoside-diphosphate reductase alpha chain: nrdE; ribonucleoside-diphosphate reductase beta chain: nrdF.
dCMP => Deoxycytidine. dCMP + H2O <=> Deoxycytidine + Orthophosphate (R01664, EC 3.1.3.5). Catalysed by 5'-nucleotidase: NIBR502770_20685.
dCMP <=> dCDP. ATP + dCMP <=> ADP + dCDP (R01665, EC 2.7.4.25). Catalysed by CMP/dCMP kinase: cmk.

Name of this pathway: Pyrimidine metabolism - Pseudarthrobacter sp. NIBRBAC000502770
KEGG pathway psnb00240
Class: Metabolism > Nucleotide metabolism
